AGORA2 Enterococcus faecium Com12: Drug metabolism
Organism: Enterococcus faecium Com12
4 reactions and 3 genes.

- Chloramphenicol + H+ + NADPH <-> H2O + NADP+ + Nitrosochloramphenicol in the cytosol. Chloramphenicol Microbiota nitroreduction, encoded by 565662.4.2241.peg.
- Clonazepam + 3 H+ + 3 NADPH <-> 7-Aminoclonazepam + 2 H2O + 3 NADP+ in the cytosol. Clonazepam Microbiota nitroreduction, encoded by 565662.4.2241.peg.
- Gemcitabine + H2O + H+ -> 2,2-Difluorodeoxyuridine + Ammonium in the cytosol. Cytidine Deaminase (Gemcitabine), encoded by 565662.4.1317.peg or 565662.4.764.peg.
- 3 H+ + 3 NADPH + Nitrazepam, Benzalin, Neozepam <-> 7-Amino Nitrozepam + 2 H2O + 3 NADP+ in the cytosol. Nitrazepam Microbiota nitroreduction, encoded by 565662.4.2241.peg.

Genes: 565662.4.2241.peg, 565662.4.1317.peg, 565662.4.764.peg